Pathway: Cobalamin transport and metabolism - Sulfitobacter sp. D7
KEGG pathway suld04980
Organism: Sulfitobacter sp. D7 (Prokaryotes > Bacteria > Alphaproteobacteria > Sulfitobacter)
The steps and any description are KEGG's general ones. This genome's genes are matched to them by orthology.
Class: Organismal Systems > Digestive system

## Interactions and regulation (reference wiring, genes placed by orthology)
* Key: -> activation, -| inhibition, => induced expression, =| repressed expression, --- binding, -+- dissociation, ..> indirect effect, -/- lost interaction, ... state change.
* B5M07_15040 [MMAB] -> Cob(II)alamin (binding/association)
* Cobamide coenzyme -> B5M07_12435 [MUT]
* Cobamide coenzyme --- B5M07_13285 [MMAA]
* B5M07_13285 [MMAA] --- B5M07_12435 [MUT]

## Genes
* B5M07_15040: ATP:cob(I)alamin adenosyltransferase [K00798; EC 2.5.1.17]
* B5M07_13285: methylmalonyl Co-A mutase-associated GTPase MeaB [K07588; EC 3.6.5.-]
* B5M07_12435: methylmalonyl-CoA mutase [K01847; EC 5.4.99.2]
* B5M07_08905: methionine synthase I [K00548; EC 2.1.1.13]
* B5M07_09465: methyltetrahydrofolate--corrinoid methyltransferase [K00548; EC 2.1.1.13]
